R_hominis (behzadk/ParaGEM): Murein Recycling
Organism: an organism or community that the file does not name
5 reactions and 6 genes.
The model file names no subsystems; reactions are grouped by the subsystem or pathway that their identifiers have in BiGG, VMH, KEGG or MetaCyc, so a group may be only a fragment of its pathway.

1. Tetrapeptide (LalaDgluMdapDala) transport via ABC system (periplasm) (4PEPTabcpp)
   ATP [cytosol] + H2O [cytosol] + L-alanine-D-glutamate-meso-2,6-diaminoheptanedioate-D-alanine [periplasm] -> L-alanine-D-glutamate-meso-2,6-diaminoheptanedioate-D-alanine [cytosol] + ADP [cytosol] + H+ [cytosol] + Phosphate [cytosol]
   Genes: AEN95718_1 and AEN95719_1 and AEN95720_1 and AEN95721_1 and AEN95725_1

2. Tetrapeptide L,D-carboxypeptidase (4PCP)
   L-alanine-D-glutamate-meso-2,6-diaminoheptanedioate-D-alanine + H2O -> L-alanine-D-glutamate-meso-2,6-diaminoheptanedioate + D-Alanine  (cytosol)

3. L-alanyl-gamma-D-glutamyl-meso-diaminopimelate hydrolase (LADGMDH)
   L-alanine-D-glutamate-meso-2,6-diaminoheptanedioate + H2O -> Meso-2,6-Diaminoheptanedioate + L-alanine-D-glutamate  (cytosol)

4. L-alanyl-gamma-glutamate epimerase (ALAGLUE), EC 5.1.1.20
   L-alanine-D-glutamate <-> L-alanine-L-glutamate  (cytosol)

5. L-alanyl-gamma-L-glutamate peptidase (LALGP), EC 3.4.13.18
   L-alanine-L-glutamate + H2O -> L-Alanine + L-Glutamate  (cytosol)
   Genes: AEN96591_1